Vitamin B2 metabolism in Lactobacillus gasseri K7
Subsystem of AGORA2 Lactobacillus gasseri K7, a genome-scale metabolic model of Lactobacillus gasseri K7, version 2.01. It holds 6 reactions and 9 genes.
Reactions are grouped by the subsystem they have in other AGORA2 strains.

reaction | equation | compartment | EC | gene rule | PMID
Ferroxidase | 4 Fe2+ + 4 proton + O2 => 4 Fe3+ + 2 Water | cytoplasm | 1.16.3.1 | LK7_RS05730 or LK7_RS03400 | -
GTP diphosphokinase | ATP + GTP => AMP + Guanosine 3-diphosphate 5-triphosphate + proton | cytoplasm | 2.7.6.5 | LK7_RS04895 or LK7_RS08580 or yjbM [WP_003646968.1] or LK7_RS03545 | -
Riboflavin Kinase | ATP + Riboflavin => ADP + FMN + proton | cytoplasm | 2.7.1.26 | 1334627.3.526_17_19.peg | -
FMN Adenylyltransferase | ATP + FMN + proton => Flavin adenine dinucleotide oxidized + Diphosphate | cytoplasm | 2.7.7.2 | 1334627.3.526_17_19.peg | -
FMN reductase | FMN + proton + Nicotinamide adenine dinucleotide - reduced => Reduced FMN + Nicotinamide adenine dinucleotide | cytoplasm | 1.5.1.29 | LpgJCM5343_RS08690 [WP_003652143.1] | -
riboflavin synthase | 4-(1-D-Ribitylamino)-5-aminouracil + 3,4-dihydroxy-2-butanone 4-phosphate => 6,7-Dimethyl-8-(1-D-ribityl)lumazine + 2 Water + hydrogenphosphate | cytoplasm | 2.5.1.9 | 1334627.3.1792_8.peg | -

Genes: LK7_RS05730, LK7_RS03400, 1334627.3.526_17_19.peg, LpgJCM5343_RS08690, LK7_RS04895, LK7_RS08580, yjbM, LK7_RS03545, 1334627.3.1792_8.peg